One subsystem of lane122s000606_bin.3.o (franciscozorrilla/soil_auxo), a genome-scale metabolic model of an organism or community that the file does not name: 11 reactions and 10 genes.
The model file names no subsystems; reactions are grouped by the subsystem or pathway that their identifiers have in BiGG, VMH, KEGG or MetaCyc, so a group may be only a fragment of its pathway.

reaction | equation | compartment | EC | gene rule | PMID
2-Oxogluterate dehydrogenase | 2-Oxoglutarate + CoA + NAD+ → CO2 + NADH + Succinyl-CoA | cytosol | 1.2.1.52, 1.2.4.2, 1.8.1.4, 2.3.1.61 | k141_250614_flag_1_multi_4_0000_len_8607_1 | -
Succinyl-CoA synthetase (ADP-forming) | ATP + CoA + Succinate ⇌ ADP + Phosphate + Succinyl-CoA | cytosol | 6.2.1.5 | k141_529850_flag_1_multi_3_0000_len_6884_4 or (k141_182906_flag_1_multi_1_0000_len_1518_1 and k141_529850_flag_1_multi_3_0000_len_6884_4) or (k141_422965_flag_1_multi_1_0000_len_1752_2 and k141_529850_flag_1_multi_3_0000_len_6884_4) | -
Fumarate reductase | Fumarate + Menaquinol 8 → Menaquinone 8 + Succinate | cytosol | - | k141_383810_flag_1_multi_3_0000_len_5350_2 | -
Fumarate reductase | 2-Demethylmenaquinol 8 + Fumarate → 2-Demethylmenaquinone 8 + Succinate | cytosol | 1.3.99.1 | k141_383810_flag_1_multi_3_0000_len_5350_2 | -
Fumarase | Fumarate + H2O ⇌ L-Malate | cytosol | 4.2.1.2 | k141_2678_flag_1_multi_3_0000_len_7629_8 | -
2 oxoglutarate decarboxylase | 2-Oxoglutarate + H+ → CO2 + Succinic semialdehyde | cytosol | 4.1.1.71 | k141_29720_flag_1_multi_1_0000_len_1613_1 | -
Aconitate hydratase | Citrate ⇌ Isocitrate | cytosol | 4.2.1.3 | k141_251461_flag_1_multi_2_0000_len_1514_1 | -
Aconitase (half-reaction B, Isocitrate hydro-lyase) | Cis-Aconitate + H2O ⇌ Isocitrate | cytosol | 4.2.1.3 | k141_251461_flag_1_multi_2_0000_len_1514_1 | -
Aconitase (half-reaction A, Citrate hydro-lyase) | Citrate ⇌ Cis-Aconitate + H2O | cytosol | 4.2.1.3 | k141_251461_flag_1_multi_2_0000_len_1514_1 | -
Citrate lyase | Citrate → Acetate + Oxaloacetate | cytosol | 4.1.3.6 | k141_226129_flag_1_multi_5_0000_len_20037_12 | -
Citrate synthase | Acetyl-CoA + H2O + Oxaloacetate → Citrate + CoA + H+ | cytosol | 2.3.3.1, 2.3.3.16, 2.3.3.3 | k141_495359_flag_1_multi_1_9952_len_2621_2 | -

Genes: k141_251461_flag_1_multi_2_0000_len_1514_1, k141_250614_flag_1_multi_4_0000_len_8607_1, k141_226129_flag_1_multi_5_0000_len_20037_12, k141_495359_flag_1_multi_1_9952_len_2621_2, k141_383810_flag_1_multi_3_0000_len_5350_2, k141_2678_flag_1_multi_3_0000_len_7629_8, k141_29720_flag_1_multi_1_0000_len_1613_1, k141_529850_flag_1_multi_3_0000_len_6884_4, k141_182906_flag_1_multi_1_0000_len_1518_1, k141_422965_flag_1_multi_1_0000_len_1752_2

Subsystem: Citric Acid Cycle